# Tryptophan metabolism - Brucella melitensis bv. 3 Ether
KEGG pathway bmee00380
Organism: Brucella melitensis bv. 3 Ether (Prokaryotes > Bacteria > Alphaproteobacteria > Brucella)
Projected from a reference pathway through KEGG orthologs, so not all of it need apply to this organism.
Class: Metabolism > Amino acid metabolism

Reactions:
* 3-Hydroxyanthranilate => Cinnavalininate. 2 3-Hydroxyanthranilate + 4 Oxygen <=> Cinnavalininate + 2 Superoxide + 2 Hydrogen peroxide + 2 H+ (R02670, EC 1.11.1.6). Catalysed by catalase: katA (DK62_3053).
* Indole-3-acetaldehyde => Indole-3-acetate. Indole-3-acetaldehyde + NAD+ + H2O <=> Indole-3-acetate + NADH + H+ (R02678, EC 1.2.1.3). Catalysed by aldehyde dehydrogenase (NAD+): DK62_2398, DK62_2439, aldA (DK62_2764).
* (Indol-3-yl)acetamide => Indole-3-acetate. (Indol-3-yl)acetamide + H2O <=> Indole-3-acetate + Ammonia (R03096, EC 3.5.1.4). Catalysed by amidase: DK62_2156, DK62_2353.
* 2-Oxoadipate => Glutaryl-CoA. 2-Oxoadipate + CoA + NAD+ <=> Glutaryl-CoA + CO2 + NADH + H+ (R01933, EC 1.2.1.-). Catalysed by dihydrolipoyl dehydrogenase: lpdA (DK62_1654), lpdA (DK62_2904), lpdA (DK62_297); 2-oxoglutarate dehydrogenase E2 component (dihydrolipoamide succinyltransferase): sucB (DK62_1650).
* Glutaryl-CoA => Crotonoyl-CoA. Glutaryl-CoA + Electron-transferring flavoprotein <=> Crotonoyl-CoA + Reduced electron-transferring flavoprotein + CO2 (R02488, EC 1.3.8.6). Catalysed by glutaryl-CoA dehydrogenase: DK62_337.
* Crotonoyl-CoA => (S)-3-Hydroxybutanoyl-CoA. (S)-3-Hydroxybutanoyl-CoA <=> Crotonoyl-CoA + H2O (R03026, EC 4.2.1.17). Catalysed by enoyl-CoA hydratase: DK62_1403, DK62_2370, DK62_3173; 3-hydroxyacyl-CoA dehydrogenase / enoyl-CoA hydratase / 3-hydroxybutyryl-CoA epimerase: DK62_2654.
* (S)-3-Hydroxybutanoyl-CoA => Acetoacetyl-CoA. (S)-3-Hydroxybutanoyl-CoA + NAD+ <=> Acetoacetyl-CoA + NADH + H+ (R01975, EC 1.1.1.35). Catalysed by 3-hydroxyacyl-CoA dehydrogenase / enoyl-CoA hydratase / 3-hydroxybutyryl-CoA epimerase: DK62_2654.
* Acetoacetyl-CoA => Acetyl-CoA. 2 Acetyl-CoA <=> CoA + Acetoacetyl-CoA (R00238, EC 2.3.1.9). Catalysed by acetyl-CoA C-acetyltransferase: phbA (DK62_1788), DK62_2653, DK62_2976.
* 5-Hydroxyindoleacetaldehyde => 5-Hydroxyindoleacetate. 5-Hydroxyindoleacetaldehyde + NAD+ + H2O <=> 5-Hydroxyindoleacetate + H+ + NADH (R04903, EC 1.2.1.3). Catalysed by aldehyde dehydrogenase (NAD+): DK62_2398, DK62_2439, aldA.
